adlupulone and adhumulone biosynthesis in an organism or community that the file does not name
Subsystem of Oscillatoria-nigro-viridis (paromita98/RECONSTRUCTION-OF-GENOME-SCALE-METABOLIC-MODEL), a genome-scale metabolic model of an organism or community that the file does not name. It holds 3 reactions and 1 gene.

1. Acetate:CoA ligase (AMP-forming), EC 6.2.1.1
   ATP + CoA + Acetate -> PPi + H+ + AMP + Acetyl-CoA  (cytosol)
   Genes: NC_019729_1_1915215_1913272

2. ATP:acetate adenylyltransferase, EC 6.2.1.1
   ATP + Acetate -> PPi + Acetyl adenylate  (cytosol)
   Genes: NC_019729_1_1915215_1913272

3. acetyl adenylate:CoA acetyltransferase, EC 6.2.1.1
   CoA + Acetyl adenylate -> H+ + AMP + Acetyl-CoA  (cytosol)
   Genes: NC_019729_1_1915215_1913272